pyrimidine deoxyribonucleotides biosynthesis from CTP in an organism or community that the file does not name
Subsystem of GCA_000297775.1 (dienerlab/2026_strain_course), a genome-scale metabolic model of an organism or community that the file does not name. It holds 38 reactions and 8 genes.

reaction | equation | compartment | EC | gene rule | PMID
rxn00062_c0: ATP phosphohydrolase (protein-secreting) | H2O + ATP → Phosphate + H+ + ADP | cytosol | 7.1.2.2 | JH815514_1_274 or JH815517_1_63 | -
rxn00107_c0: ATP:2'-deoxy-5-hydroxymethylcytidine-5'-diphosphate phosphotransferase | ATP + 2'-Deoxy-5-hydroxymethylcytidine-5'-diphosphate ⇌ ADP + 2'-Deoxy-5-hydroxymethylcytidine-5'-triphosphate | cytosol | 2.7.4.6 | JH815513_1_340 or JH815517_1_18 | -
rxn00108_c0: ATP:5-hydroxymethyldeoxycytidylate phosphotransferase | ADP + 2'-Deoxy-5-hydroxymethylcytidine-5'-diphosphate ⇌ H+ + ATP + 5-Hydroxymethyldeoxycytidylate | cytosol | 2.7.4.12, 2.7.4.13, 2.7.4.9 | JH815518_1_161 or JH815519_1_94 | -
rxn00117_c0: ATP:UDP phosphotransferase | ATP + UDP ⇌ ADP + UTP | cytosol | 2.7.4.6 | JH815513_1_340 or JH815517_1_18 | -
rxn00120_c0: UTP phosphohydrolase | H2O + UTP → Phosphate + H+ + UDP | cytosol | 3.6.1.15 | - | -
rxn00237_c0: ATP:GDP phosphotransferase | ATP + GDP ⇌ ADP + GTP | cytosol | 2.7.4.6 | JH815513_1_340 or JH815517_1_18 | -
rxn00241_c0: GTP phosphohydrolase (vesicle-releasing) | H2O + GTP → Phosphate + H+ + GDP | cytosol | 3.6.1.15 | - | -
rxn00436_c0: Thiamin diphosphate phosphohydrolase | H2O + TPP → Phosphate + 2 H+ + Thiamine phosphate | cytosol | 3.6.1.15 | - | -
rxn01509_c0: ATP:(d)GMP phosphotransferase | H+ + ATP + dGMP ⇌ ADP + dGDP | cytosol | 2.7.4.8 | JH815518_1_161 or JH815519_1_94 | -
rxn01353_c0: ATP:dGDP phosphotransferase | ATP + dGDP ⇌ ADP + dGTP | cytosol | 2.7.4.6 | JH815513_1_340 or JH815517_1_18 | -
rxn09516_c0: nucleoside triphosphate phosphohydrolase | H2O + dGTP → Phosphate + H+ + dGDP | cytosol | 3.6.1.15 | - | -
rxn01517_c0: ATP:dUMP phosphotransferase | H+ + ATP + dUMP ⇌ ADP + dUDP | cytosol | 2.7.4.12, 2.7.4.13, 2.7.4.9 | JH815519_1_94 | -
rxn01678_c0: ATP:dUDP phosphotransferase | ATP + dUDP ⇌ ADP + dUTP | cytosol | 2.7.4.6 | JH815513_1_340 or JH815517_1_18 | -
rxn01677_c0: dUTP nucleotidohydrolase | H2O + dUTP → Phosphate + H+ + dUDP | cytosol | 3.6.1.15 | - | -
rxn01520_c0: 5,10-Methylenetetrahydrofolate:dUMP C-methyltransferase | 5-10-Methylenetetrahydrofolate + dUMP → dTMP + Dihydrofolate | cytosol | 2.1.1.45 | JH815513_1_180 | -
rxn01513_c0: ATP:dTMP phosphotransferase | H+ + ATP + dTMP ⇌ ADP + dTDP | cytosol | 2.7.4.12, 2.7.4.13, 2.7.4.9 | JH815518_1_161 or JH815519_1_94 | -
rxn01512_c0: ATP:dTDP phosphotransferase | ATP + dTDP ⇌ ADP + TTP | cytosol | 2.7.4.6 | JH815513_1_340 or JH815517_1_18 | -
rxn38189_c0: NUCLEOSIDE-TRIPHOSPHATASE-RXN | H2O + TTP → Phosphate + H+ + dTDP | cytosol | 3.6.1.15 | - | -
rxn11007_c0: TMDSf | 5-10-Methylenetetrahydrofolate + dUMP + FMNH2 ⇌ H+ + FMN + Tetrahydrofolate + dTMP | cytosol | 2.1.1.45 | JH815513_1_180 | -
rxn06630_c0: ATP:deoxynucleoside-phosphate phosphotransferase | ATP + Deoxynucleoside phosphate ⇌ ADP + Deoxynucleoside diphosphate | cytosol | 2.7.4.25, 2.7.4.14, 2.7.4.13 | JH815518_1_161 or JH815519_1_94 or JH815522_1_38 | -
rxn09012_c0: nucleoside-triphosphatase (XTP) | H2O + XTP → Phosphate + H+ + XDP | cytosol | 3.6.1.15 | - | -
rxn00238_c0: ATP:nucleoside-diphosphate phosphotransferase | ATP + NDP ⇌ ADP + NTP | cytosol | 2.7.4.6 | JH815513_1_340 or JH815517_1_18 | -
rxn01666_c0: NTP phosphohydrolase | H2O + NTP → Phosphate + H+ + NDP | cytosol | 3.6.1.15 | - | -
rxn00408_c0: CTP phosphohydrolase | H2O + CTP → Phosphate + H+ + CDP | cytosol | 3.6.1.15 | - | -
rxn00409_c0: ATP:CDP phosphotransferase | ATP + CDP ⇌ ADP + CTP | cytosol | 2.7.4.6 | JH815513_1_340 or JH815517_1_18 | -
rxn06076_c0: 2'-Deoxycytidine diphosphate:oxidized-thioredoxin 2'-oxidoreductase | CDP + trdrd → H2O + dCDP + trdox | cytosol | 1.17.4.1 | - | -
rxn01673_c0: ATP:dCDP phosphotransferase | ATP + dCDP ⇌ ADP + dCTP | cytosol | 2.7.4.6 | JH815513_1_340 or JH815517_1_18 | -
rxn10584_c0: nucleoside triphosphate phosphohydrolase | H2O + dCTP → Phosphate + H+ + dCDP | cytosol | 3.6.1.15 | - | -
rxn06641_c0: 2'-Deoxyribonucleoside diphosphate:oxidized-thioredoxin 2'-oxidoreductase | H2O + trdox + 2'-Deoxyribonucleoside diphosphate ⇌ trdrd + Ribonucleoside diphosphate | cytosol | 1.17.4.1 | - | -
rxn05231_c0: 2'-Deoxyadenosine 5'-diphosphate:oxidized-thioredoxin 2'-oxidoreductase | ADP + trdrd → H2O + dADP + trdox | cytosol | 1.17.4.1 | - | -
rxn00839_c0: ATP:dADP phosphotransferase | ATP + dADP ⇌ ADP + dATP | cytosol | 2.7.4.6 | JH815513_1_340 or JH815517_1_18 | -
rxn10583_c0: nucleoside triphosphate phosphohydrolase | H2O + dATP → Phosphate + H+ + dADP | cytosol | 3.6.1.15 | - | -
rxn05233_c0: 2'-Deoxyguanosine 5'-diphosphate:oxidized-thioredoxin 2'-oxidoreductase | GDP + trdrd → H2O + dGDP + trdox | cytosol | 1.17.4.1 | - | -
rxn06075_c0: 2'-Deoxyuridine 5'-diphosphate:oxidized-thioredoxin 2'-oxidoreductase | UDP + trdrd → H2O + dUDP + trdox | cytosol | 1.17.4.1 | - | -
rxn00513_c0: ITP phosphohydrolase | H2O + ITP → Phosphate + H+ + IDP | cytosol | 3.6.1.15 | - | -
rxn00515_c0: ATP:IDP phosphotransferase | ATP + IDP ⇌ ADP + ITP | cytosol | 2.7.4.6 | JH815513_1_340 or JH815517_1_18 | -
rxn02517_c0: ATP:dIDP phosphotransferase | ATP + dIDP ⇌ ADP + dITP | cytosol | 2.7.4.6 | JH815513_1_340 or JH815517_1_18 | -
rxn09011_c0: nucleoside-triphosphatase (dITP) | H2O + dITP → Phosphate + H+ + dIDP | cytosol | 3.6.1.15 | - | -